Lactobacillus casei strain DPC6800 (Tjmoutinho/Lactobacillus), a genome-scale metabolic model of Lacticaseibacillus casei: subsystems with one or two reactions
The model file names no subsystems; reactions are grouped by the subsystem or pathway that their identifiers have in BiGG, VMH, KEGG or MetaCyc, so a group may be only a fragment of its pathway.

Biosynthesis of siderophore group nonribosomal peptides
1. Isochorismate pyruvate-hydrolase (rxn02177_c), EC 3.3.2.1
   H2O + Isochorismate -> Pyruvate + 2,3-Dihydroxy-2,3-dihydrobenzoate  (cytosol)
   Genes: 1582__SBML_DOT/SBML_DOT__peg_._1089

Limonene and pinene degradation
1. trans-2-Methyl-5-isopropylhexa-2,5-dienal dehydrogenase (rxn04271_c), EC 1.2.1.-
   H2O + NAD + trans-2-Methyl-5-isopropylhexa-2,5-dienal <-> NADH + 2 H+ + trans-2-Methyl-5-isopropylhexa-2,5-dienoic acid  (cytosol)
   Genes: 1582__SBML_DOT/SBML_DOT__peg_._2116
2. cis-2-Methyl-5-isopropylhexa-2,5-dienal dehydrogenase (rxn04270_c), EC 1.2.1.-
   H2O + NAD + cis-2-Methyl-5-isopropylhexa-2,5-dienal <-> NADH + 2 H+ + cis-2-Methyl-5-isopropylhexa-2,5-dienoic acid  (cytosol)
   Genes: 1582__SBML_DOT/SBML_DOT__peg_._2116

S-adenosyl-L-methionine cycle I
1. S-ribosylhomocysteine lyase (rxn05958_c), EC 4.4.1.21
   S-Ribosylhomocysteine -> Homocysteine + 4-5-dihydroxy-2-3-pentanedione  (cytosol)
   Genes: 1582__SBML_DOT/SBML_DOT__peg_._3216

superpathway of purines degradation in plants
1. Guanosine aminohydrolase (rxn01547_c), EC 3.5.4.15
   H2O + H+ + Guanosine <-> NH3 + Xanthosine  (cytosol)
   Genes: 1582__SBML_DOT/SBML_DOT__peg_._2493

glycerol-3-phosphate to cytochrome bo oxidase electron transfer
1. sn-glycerol 3-phosphate:ubiquinone-8 oxidoreductase (rxn08556_c), EC 1.1.5.3, 1.1.99.5
   Glycerol-3-phosphate + Ubiquinone-8 -> Glycerone-phosphate + Ubiquinol-8  (cytosol)
   Genes: 1582__SBML_DOT/SBML_DOT__peg_._2021 or 1582__SBML_DOT/SBML_DOT__peg_._2154
2. anaerobic glycerol-3-phosphate dehydrogenase (rxn08558_c), EC 1.1.5.3, 1.1.99.5
   Glycerol-3-phosphate + 2-Demethylmenaquinone 8 -> Glycerone-phosphate + 2-Demethylmenaquinol 8  (cytosol)
   Genes: 1582__SBML_DOT/SBML_DOT__peg_._2021 or 1582__SBML_DOT/SBML_DOT__peg_._2154

superpathway of (Kdo)2-lipid A biosynthesis
1. D-arabinose-5-phosphate aldose-ketose-isomerase (rxn01117_c), EC 5.3.1.13
   D-Arabinose5-phosphate <-> D-Ribulose5-phosphate  (cytosol)
   Genes: 1582__SBML_DOT/SBML_DOT__peg_._502

(aminomethyl)phosphonate degradation
1. diphosphate phosphohydrolase (rxn00001_c), EC 3.6.1.1
   H2O + PPi -> 2 Phosphate + H+  (cytosol)
   Genes: 1582__SBML_DOT/SBML_DOT__peg_._2477 or 1582__SBML_DOT/SBML_DOT__peg_._2593

Phosphonate and phosphinate metabolism
1. CTP:ethanolamine-phosphate cytidylyltransferase (rxn02961_c), EC 2.7.7.14
   CTP + Ciliatine <-> PPi + H+ + CMPciliatine  (cytosol)
   Genes: 1582__SBML_DOT/SBML_DOT__peg_._2763

2-deoxy-D-glucose 6-phosphate degradation
1. 2-deoxy-D-gluconate 3-dehydrogenase (rxn02842_c), EC 1.1.1.125
   NAD + 2-Deoxy-D-gluconate <-> NADH + H+ + 3-Dehydro-2-deoxy-D-gluconate  (cytosol)
   Genes: 1582__SBML_DOT/SBML_DOT__peg_._501

pyruvate fermentation to opines
1. N-(D-1-carboxyethyl)-beta-alanine:NAD+ oxidoreductase (beta-alanine-forming) (rxn00655_c), EC 1.5.1.26
   H2O + NAD + beta-Alanopine <-> NADH + Pyruvate + H+ + beta-Alanine  (cytosol)
   Genes: 1582__SBML_DOT/SBML_DOT__peg_._2447

Phenylalanine metabolism
1. acetaldehyde:NAD+ oxidoreductase (CoA-acetylating) (rxn00171_c), EC 1.2.1.10
   NAD + CoA + Acetaldehyde <-> NADH + Acetyl-CoA + H+  (cytosol)
   Genes: 1582__SBML_DOT/SBML_DOT__peg_._3224
2. L-Phenylalanine:2-oxoglutarate aminotransferase (rxn00493_c), EC 2.6.1.1, 2.6.1.5, 2.6.1.57
   2-Oxoglutarate + L-Phenylalanine <-> L-Glutamate + Phenylpyruvate  (cytosol)
   Genes: (1582__SBML_DOT/SBML_DOT__peg_._1739 or 1582__SBML_DOT/SBML_DOT__peg_._3320) or (1582__SBML_DOT/SBML_DOT__peg_._2491 or 1582__SBML_DOT/SBML_DOT__peg_._2501)

Fatty Acid Degradation
1. Acetyl-CoA:acetyl-CoA C-acetyltransferase (rxn00178_c), EC 2.3.1.9
   2 Acetyl-CoA <-> CoA + Acetoacetyl-CoA  (cytosol)
   Genes: 1582__SBML_DOT/SBML_DOT__peg_._2864 or 1582__SBML_DOT/SBML_DOT__peg_._2864
2. primary_alcohol:NAD+ oxidoreductase (rxn05871_c), EC 1.1.1.1, 1.1.1.71
   NAD + 1-Alcohol <-> NADH + H+ + RCHO  (cytosol)
   Genes: 1582__SBML_DOT/SBML_DOT__peg_._3224 or 1582__SBML_DOT/SBML_DOT__peg_._707

Steroid biosynthesis
1. rxn07312 (rxn07312_c), EC 2.1.1.41
   S-Adenosyl-L-methionine + Cycloartenol <-> S-Adenosyl-homocysteine + H+ + 24-Methylenecycloartanol  (cytosol)
   Genes: 1582__SBML_DOT/SBML_DOT__peg_._2446
2. S-Adenosyl-L-methionine:zymosterol C-methyltransferase (rxn03063_c), EC 2.1.1.41
   S-Adenosyl-L-methionine + Zymosterol <-> S-Adenosyl-homocysteine + H+ + Fecosterol  (cytosol)
   Genes: 1582__SBML_DOT/SBML_DOT__peg_._2446

fructan biosynthesis
1. sucrose:sucrose 1'-beta-D-fructosyltransferase (rxn00012_c), EC 2.4.1.99
   2 Sucrose <-> D-Glucose + 1F-beta-D-Fructosylsucrose  (cytosol)
   Genes: 1582__SBML_DOT/SBML_DOT__peg_._1076 or 1582__SBML_DOT/SBML_DOT__peg_._2884

glycerol degradation I
1. glycerol transport in/out via diffusion reversible (rxn05581_c)
   Glycerol [cytosol] <-> Glycerol [extracellular]
   Genes: 1582__SBML_DOT/SBML_DOT__peg_._2020 or 1582__SBML_DOT/SBML_DOT__peg_._2155 or 1582__SBML_DOT/SBML_DOT__peg_._3252

citrate lyase activation
1. ATP:3'-dephospho-CoA 5-triphosphoribosyltransferase (rxn09320_c), EC 2.4.2.52, 2.7.8.25
   ATP + Dephospho-CoA <-> Adenine + 2'-(5''-triphosphoribosyl)-3'-dephospho-CoA  (cytosol)
   Genes: 1582__SBML_DOT/SBML_DOT__peg_._1834

Clavulanic acid biosynthesis
1. rxn03762 (rxn03762_c), EC 2.5.1.66
   L-Arginine + Glyceraldehyde3-phosphate <-> Phosphate + H+ + L-N2-(2-Carboxyethyl)arginine  (cytosol)
   Genes: 1582__SBML_DOT/SBML_DOT__peg_._2168

Synthesis and degradation of ketone bodies
1. acetyl-CoA:acetoacetyl-CoA C-acetyltransferase (thioester-hydrolysing, carboxymethyl-forming) (rxn01454_c), EC 2.3.3.10, 4.1.3.5
   H2O + Acetyl-CoA + Acetoacetyl-CoA -> CoA + H+ + HMG-CoA  (cytosol)
   Genes: 1582__SBML_DOT/SBML_DOT__peg_._2862

Arachidonic acid metabolism
1. Glutathione: 15-HPETE oxidoreductase (rxn04841_c), EC 1.11.1.9
   2 GSH + 15(S)-HPETE <-> H2O + Oxidized glutathione + 15(S)-HETE  (cytosol)
   Genes: 1582__SBML_DOT/SBML_DOT__peg_._1319
2. Glutathione: 5-HPETE oxidoreductase (rxn04840_c), EC 1.11.1.9
   2 GSH + 5(S)-HPETE <-> H2O + Oxidized glutathione + 5-HETE  (cytosol)
   Genes: 1582__SBML_DOT/SBML_DOT__peg_._1319

Ether lipid metabolism
1. rxn07261 (rxn07261_c), EC 2.7.8.1
   CMP + 2 H+ + Plasmenylethanolamine <-> CDPethanolamine + 1-Alkenyl-2-acylglycerol  (cytosol)
   Genes: 1582__SBML_DOT/SBML_DOT__peg_._2333
2. CDPethanolamine:1-alkyl-2-acylglycerol ethanolaminephosphotransferase (rxn07100_c), EC 2.7.8.1
   CDPethanolamine + 1-Alkyl-2-acylglycerol <-> CMP + 2 H+ + 1-Alkyl-2-acylglycerophosphoethanolamine  (cytosol)
   Genes: 1582__SBML_DOT/SBML_DOT__peg_._2333

Lipoic acid metabolism
1. ATP:lipoate adenylyltransferase (rxn07584_c), EC 2.7.7.63
   ATP + Lipoate <-> PPi + Lipoyl-AMP  (cytosol)
   Genes: 1582__SBML_DOT/SBML_DOT__peg_._2540

succinoglycan biosynthesis
1. UDP galactose:undecaprenyl-phosphate galactose phosphotransferase (rxn01119_c), EC 2.7.8.6
   UDP-galactose + Undecaprenylphosphate <-> UMP + alpha-D-Galactosyl-diphosphoundecaprenol  (cytosol)
   Genes: 1582__SBML_DOT/SBML_DOT__peg_._2044 or 1582__SBML_DOT/SBML_DOT__peg_._3020

Selenocompound metabolism
1. selenophosphate:L-seryl-tRNASec selenium transferase (rxn09244_c), EC 2.9.1.1
   H+ + Selenophosphate + L-Seryl-tRNA(Sec) <-> Phosphate + L-Selenocysteinyl-tRNA(Sec)  (cytosol)
   Genes: 1582__SBML_DOT/SBML_DOT__peg_._1236 or 1582__SBML_DOT/SBML_DOT__peg_._2769

superoxide radicals degradation
1. Superoxide:superoxide oxidoreductase (rxn00206_c), EC 1.15.1.1
   2 H+ + 2 O2- -> O2 + H2O2  (cytosol)
   Genes: 1582__SBML_DOT/SBML_DOT__peg_._1366

Polycyclic aromatic hydrocarbon degradation
1. rxn03921 (rxn03921_c), EC 1.2.1.-
   H2O + NAD + 1-Hydroxy-2-naphthaldehyde <-> NADH + 2 H+ + 1-Hydroxy-2-naphthoate  (cytosol)
   Genes: 1582__SBML_DOT/SBML_DOT__peg_._2116
2. 2-formylbenzoate:NAD+ oxidoreductase (rxn03915_c), EC 1.2.1.78
   H2O + NAD + o-Formylbenzoic acid <-> NADH + 2 H+ + Phthalate  (cytosol)
   Genes: 1582__SBML_DOT/SBML_DOT__peg_._2116

Lysine degradation
1. 6-Amino-2-oxohexanoate cyclation (rxn02916_c)
   2-Oxo-6-aminocaproate -> H2O + H+ + delta1-Piperideine-2-carboxylate  (cytosol)
2. N2-(D-1-carboxylethyl)-L-lysine:NADP+ oxidoreductase (L-lysine-forming) (rxn00314_c), EC 1.5.1.16
   H2O + NADP + Lysopine <-> NADPH + Pyruvate + L-Lysine + H+  (cytosol)
   Genes: 1582__SBML_DOT/SBML_DOT__peg_._2888

Flavone and flavonol biosynthesis
1. S-Adenosyl-L-methionine:5,7,4'-trihydroxyflavone 4'-O-methyltransferase (rxn02548_c), EC 2.1.1.75
   S-Adenosyl-L-methionine + Apigenin <-> S-Adenosyl-homocysteine + H+ + Acacetin  (cytosol)
   Genes: 1582__SBML_DOT/SBML_DOT__peg_._1684

rubber biosynthesis
1. Farnesyl diphosphate:Isopentenyl diphosphate farnesyl cistransferase (rxn03843_c), EC 2.5.1.-
   Isopentenyldiphosphate + Farnesyldiphosphate -> PPi + H+ + trans,trans,cis-Geranylgeranyl diphosphate  (cytosol)
   Genes: 1582__SBML_DOT/SBML_DOT__peg_._2651

Nitrogen metabolism
1. nitrite:NADP+ oxidoreductase (rxn00572_c), EC 1.7.1.2, 1.7.1.3
   H2O + NADP + Nitrite <-> NADPH + H+ + Nitrate  (cytosol)
   Genes: 1582__SBML_DOT/SBML_DOT__peg_._1302

sophoraflavanone G biosynthesis
1. dimethylallyl-diphosphate:leachianone-G 2''-dimethylallyltransferase (rxn14090_c), EC 2.5.1.71
   DMAPP + Leachianone G <-> PPi + H+ + Sophoraflavanone G  (cytosol)
   Genes: 1582__SBML_DOT/SBML_DOT__peg_._2731

glycerol degradation V
1. Phosphoenolpyruvate:glycerone phosphotransferase (rxn00745_c), EC 2.7.1.121
   Phosphoenolpyruvate + Glycerone <-> Pyruvate + Glycerone-phosphate  (cytosol)
   Genes: 1582__SBML_DOT/SBML_DOT__peg_._1990 or 1582__SBML_DOT/SBML_DOT__peg_._1990 or 1582__SBML_DOT/SBML_DOT__peg_._1989 or 1582__SBML_DOT/SBML_DOT__peg_._1988

heterolactic fermentation
1. rxn11040 (rxn11040_c), EC 1.1.1.343, 1.1.1.44
   NAD + 6-Phospho-D-gluconate <-> NADH + CO2 + D-Ribulose5-phosphate  (cytosol)
   Genes: 1582__SBML_DOT/SBML_DOT__peg_._2757 or 1582__SBML_DOT/SBML_DOT__peg_._396

ATP biosynthesis
1. F(1)-ATPase (rxn10042_c), EC 3.6.3.14, 7.1.2.2
   ADP [cytosol] + Phosphate [cytosol] + 4 H+ [extracellular] <-> H2O [cytosol] + ATP [cytosol] + 3 H+ [cytosol]
   Genes: 1582__SBML_DOT/SBML_DOT__peg_._1839 and 1582__SBML_DOT/SBML_DOT__peg_._1840 and 1582__SBML_DOT/SBML_DOT__peg_._1841 and 1582__SBML_DOT/SBML_DOT__peg_._1842 and 1582__SBML_DOT/SBML_DOT__peg_._1843

D-Alanine metabolism
1. alanine racemase (rxn00283_c), EC 5.1.1.1
   L-Alanine <-> D-Alanine  (cytosol)
   Genes: 1582__SBML_DOT/SBML_DOT__peg_._1558 or 1582__SBML_DOT/SBML_DOT__peg_._189
2. D-AlanineD-Alanine ligase (ADP-forming) (rxn00851_c), EC 6.3.2.4
   ATP + 2 D-Alanine -> ADP + Phosphate + H+ + Ala-Ala  (cytosol)

Lipopolysaccharide biosynthesis
1. CTP:3-deoxy-D-manno-octulosonate cytidylyltransferase (rxn02405_c), EC 2.7.7.38
   CTP + KDO -> PPi + H+ + CMP-KDO  (cytosol)
   Genes: 1582__SBML_DOT/SBML_DOT__peg_._2650

superpathway of methylglyoxal degradation
1. D-lactate dehydrogenase (rxn08783_c), EC 1.1.-.-, 1.1.2.4, 1.1.5.-
   D-Lactate + Ubiquinone-8 -> Pyruvate + Ubiquinol-8  (cytosol)
   Genes: 1582__SBML_DOT/SBML_DOT__peg_._112 or 1582__SBML_DOT/SBML_DOT__peg_._1738 or 1582__SBML_DOT/SBML_DOT__peg_._897 or 1582__SBML_DOT/SBML_DOT__peg_._898

dibenzothiophene desulfurization
1. 2'-hydroxybiphenyl-2-sulfinate sulfohydrolase (rxn05060_c), EC 3.13.1.3
   H2O + 2'-Hydroxybiphenyl-2-sulfinate <-> Sulfite + 2-Biphenylol  (cytosol)
   Genes: 1582__SBML_DOT/SBML_DOT__peg_._1231 or 1582__SBML_DOT/SBML_DOT__peg_._519

lactose degradation II
1. 3-Ketolactose galactohydrolase (rxn03273_c), EC 3.2.1.23
   H2O + 3-Ketolactose <-> beta-D-Glucose + 3-Keto-beta-D-galactose  (cytosol)
   Genes: 1582__SBML_DOT/SBML_DOT__peg_._25

Carotenoid biosynthesis
1. violaxanthin-neoxanthin isomerase (epoxide-opening) (rxn04757_c), EC 5.3.99.9
   Violaxanthin <-> Neoxanthin  (cytosol)
   Genes: 1582__SBML_DOT/SBML_DOT__peg_._1715 or 1582__SBML_DOT/SBML_DOT__peg_._3415
2. violaxanthin-neoxanthin isomerase (epoxide-opening) (rxn04760_c), EC 5.3.99.9
   9'-cis-Neoxanthin <-> 9-cis-Violaxanthin  (cytosol)
   Genes: 1582__SBML_DOT/SBML_DOT__peg_._1715 or 1582__SBML_DOT/SBML_DOT__peg_._3415

Cyanoamino acid metabolism
1. (Z)-phenylacetaldehyde-oxime hydro-lyase (rxn07454_c), EC 4.99.1.7
   (Z)-Phenylacetaldehyde oxime <-> H2O + Benzyl cyanide  (cytosol)
   Genes: 1582__SBML_DOT/SBML_DOT__peg_._1558

ophiobolin F biosynthesis
1. geranylgeranyl-diphosphate:isopentenyl-diphosphate transtransferase (rxn05287_c), EC 2.5.1.81
   Isopentenyldiphosphate + Geranylgeranyl diphosphate -> PPi + H+ + pendp  (cytosol)
   Genes: (1582__SBML_DOT/SBML_DOT__peg_._1749 or 1582__SBML_DOT/SBML_DOT__peg_._3380) or 1582__SBML_DOT/SBML_DOT__peg_._3379

Metabolism of xenobiotics by cytochrome P450
1. Trichloroethanol:NAD+ oxidoreductase (rxn04908_c), EC 1.1.1.1
   NADH + H+ + Chloral hydrate <-> H2O + NAD + Trichloroethanol  (cytosol)
   Genes: 1582__SBML_DOT/SBML_DOT__peg_._3224 or 1582__SBML_DOT/SBML_DOT__peg_._707

Glycosphingolipid biosynthesis - ganglio series
1. CMP-N-acetylneuraminate:alpha-N-acetylneuraminyl-2,3-beta-D-galactoside alpha-2,8-N-acetylneuraminyltransferase (rxn06735_c), EC 2.4.99.8
   CMP-N-acetylneuraminate + GM3 <-> CMP + H+ + GD3  (cytosol)
   Genes: 1582__SBML_DOT/SBML_DOT__peg_._2710
2. D-Galactosyl-N-acetyl-D-galactosaminyl-(N-acetylneuraminyl)-D- galactosyl-D-glucosylceramide galactohydrolase (rxn11612_c), EC 3.2.1.23
   H2O + GM1 <-> Galactose + GM2  (cytosol)
   Genes: 1582__SBML_DOT/SBML_DOT__peg_._25

Benzoate degradation
1. 4-Carboxymuconolactone carboxy-lyase (rxn02483_c), EC 4.1.1.44
   H+ + 4-Carboxymuconolactone -> CO2 + 3-oxoadipate-enol-lactone  (cytosol)
   Genes: 1582__SBML_DOT/SBML_DOT__peg_._1891 or 1582__SBML_DOT/SBML_DOT__peg_._1892
2. 4-hydroxybenzoate,NADH:oxygen oxidoreductase (1-hydroxylating, decarboxylating) (rxn00961_c), EC 1.14.13.64
   H2O + NAD + CO2 + Quinol -> NADH + O2 + 2 H+ + 4-Hydroxybenzoate  (cytosol)

long-chain fatty acid activation
1. acyl-coenzyme A ligase (rxn09449_c), EC 6.2.1.3
   ATP + CoA + ocdca -> PPi + AMP + H+ + strcoa  (cytosol)
   Genes: 1582__SBML_DOT/SBML_DOT__peg_._284
2. acyl-coenzyme A ligase (rxn05736_c), EC 6.2.1.3
   ATP + CoA + Myristic acid -> PPi + AMP + H+ + Myristoyl-CoA  (cytosol)
   Genes: 1582__SBML_DOT/SBML_DOT__peg_._284

vicianin bioactivation
1. rxn02604 (rxn02604_c), EC 3.2.1.119
   Mandelonitrile + Vicianose <-> H2O + (R)-Vicianin  (cytosol)
   Genes: 1582__SBML_DOT/SBML_DOT__peg_._488

L-lysine biosynthesis V
1. rxn04658 (rxn04658_c), EC 1.2.1.-
   NADPH + H+ + N2-Acetyl-L-aminoadipyl-delta-phosphate -> NADP + Phosphate + N2-Acetyl-L-aminoadipate semialdehyde  (cytosol)
   Genes: 1582__SBML_DOT/SBML_DOT__peg_._2116

superpathway of cytosolic glycolysis (plants), pyruvate dehydrogenase and TCA cycle
1. 2-Oxoglutarate dehydrogenase complex (rxn08094_c), EC 1.2.1.M9, 1.2.4.2, 1.8.1.4
   NAD + CoA + 2-Oxoglutarate <-> NADH + CO2 + Succinyl-CoA  (cytosol)
   Genes: 1582__SBML_DOT/SBML_DOT__peg_._1979

Drug metabolism - other enzymes
1. 5-fluorouridine monophosphate:diphosphate phospho-alpha-D-ribosyl-transferase (rxn11759_c), EC 2.4.2.10
   PRPP + 5-FU <-> PPi + 5-Fluorouridine monophosphate  (cytosol)
   Genes: 1582__SBML_DOT/SBML_DOT__peg_._2827
2. 5'-deoxy-5-fluorocytidine aminohydrolase (rxn11749_c), EC 3.5.4.5
   H2O + H+ + 5'-Deoxy-5-fluorocytidine <-> NH3 + Doxifluridine  (cytosol)
   Genes: 1582__SBML_DOT/SBML_DOT__peg_._2713

C5-Branched dibasic acid metabolism
1. methyloxaloacetate carboxy-lyase (2-oxobutanoate-forming) (rxn00736_c), EC 4.1.1.3
   CO2 + 2-Oxobutyrate <-> H+ + Methyloxaloacetate  (cytosol)
   Genes: 1582__SBML_DOT/SBML_DOT__peg_._2562

Tyrosine metabolism
1. 4-Hydroxyphenylpyruvate:oxygen oxidoreductase (decarboxylating) (rxn00033_c), EC 1.2.3.13
   O2 + 2 p-hydroxyphenylpyruvate <-> 2 CO2 + 2 4-Hydroxyphenylacetate  (cytosol)
   Genes: 1582__SBML_DOT/SBML_DOT__peg_._1724 or 1582__SBML_DOT/SBML_DOT__peg_._2860
2. 3,4-Dihydroxyphenylethyleneglycol:NAD+ oxidoreductase (rxn03333_c), EC 1.1.1.1
   NAD + 3,4-Dihydroxyphenylethyleneglycol <-> NADH + H+ + 3,4-Dihydroxymandelaldehyde  (cytosol)
   Genes: 1582__SBML_DOT/SBML_DOT__peg_._3224 or 1582__SBML_DOT/SBML_DOT__peg_._707

sedoheptulose bisphosphate bypass
1. ATP:Sedoheptulose 7-phosphate 1-phosphotransferase (rxn01343_c), EC 2.7.1.11
   ATP + Sedoheptulose7-phosphate <-> ADP + H+ + Sedoheptulose 1,7-bisphosphate  (cytosol)
   Genes: 1582__SBML_DOT/SBML_DOT__peg_._2423 or 1582__SBML_DOT/SBML_DOT__peg_._1882

Polyketide sugar unit biosynthesis
1. dTDP-4-amino-4,6-dideoxy-D-glucose ammonia-lyase(dTDP-3-oxo-4,6-dideoxy-D-glucose-forming) (rxn14293_c), EC 4.3.1.-
   dTDP-4-amino-4,6-dideoxy-D-glucose <-> NH3 + dTDP-3-oxo-4,6-dideoxy-D-glucose  (cytosol)
   Genes: 1582__SBML_DOT/SBML_DOT__peg_._222

pentose phosphate pathway (oxidative branch) I
1. D-glucose-6-phosphate:NADP+ 1-oxidoreductase (rxn00604_c), EC 1.1.1.363, 1.1.1.49
   NADP + D-glucose-6-phosphate <-> NADPH + H+ + 6-phospho-D-glucono-1-5-lactone  (cytosol)
   Genes: 1582__SBML_DOT/SBML_DOT__peg_._3227

2'-deoxymugineic acid phytosiderophore biosynthesis
1. S-adenosyl-L-methionine:S-adenosyl-L-methionine 3-amino-3-carboxypropyltransferase (rxn00055_c), EC 2.5.1.43
   3 S-Adenosyl-L-methionine <-> 4 H+ + 3 5-Methylthioadenosine + Nicotianamine  (cytosol)
   Genes: 1582__SBML_DOT/SBML_DOT__peg_._1934

superpathway of pentose and pentitol degradation
1. D-Arabinonate hydro-lyase (rxn02172_c), EC 4.2.1.5
   D-Arabinonate <-> H2O + 2-Dehydro-3-deoxy-D-xylonate  (cytosol)
   Genes: 1582__SBML_DOT/SBML_DOT__peg_._1993

enterobacterial common antigen biosynthesis
1. UDP-N-acetyl-D-glucosamine:undecaprenyl-phosphate N-acetyl-D-glucosamine phosphotransferase (rxn08040_c), EC 2.7.8.33
   UDP-N-acetylglucosamine + Undecaprenylphosphate -> UMP + Undecaprenyl diphospho N-acetyl-glucosamine  (cytosol)

superpathway of chorismate metabolism
1. 1,4-dihydroxy-2-naphthoate octaprenyltransferase (rxn08333_c), EC 2.5.1.74
   1-4-Dihydroxy-2-naphthoate + Farnesylfarnesylgeraniol -> CO2 + PPi + 2-Demethylmenaquinol 8  (cytosol)
2. S-adenosylmethione:2-demthylmenaquinole methyltransferase (menaquinone 8) (rxn08130_c), EC 2.1.1.163
   S-Adenosyl-L-methionine + 2-Demethylmenaquinol 8 -> S-Adenosyl-homocysteine + H+ + Menaquinol 8  (cytosol)

poly(ribitol phosphate) wall teichoic acid biosynthesis I (B. subtilis)
1. UDP-N-acetyl-D-mannosamine:N-acetyl-beta-D-glucosaminyldiphosphoundecaprenol beta-1,4-N-acetylmannosaminyltransferase (rxn03852_c), EC 2.4.1.187
   UDP-N-acetyl-D-mannosamine + Undecaprenyl diphospho N-acetyl-glucosamine -> UDP + N-Acetyl-beta-D-mannosaminyl-1,4-N-acetyl-D- glucosaminyldiphosphoundecaprenol  (cytosol)